Lactobacillus johnsonii strain 117x (Tjmoutinho/Lactobacillus): Sphingolipid metabolism
Organism: Lactobacillus johnsonii
4 reactions and 4 genes.
The model file names no subsystems; reactions are grouped by the subsystem or pathway that their identifiers have in BiGG, VMH, KEGG or MetaCyc, so a group may be only a fragment of its pathway.

- H2O + LacCer <-> Galactose + Glucocerebroside in the cytosol. beta-D-Galactosyl-1,4-beta-D-glucosylceramide galactohydrolase (EC 3.2.1.23), encoded by 33959_._332_._peg_._1076 or 33959_._332_._peg_._689.
- H2O + LacCer <-> beta D-Galactose + Glucocerebroside in the cytosol. beta-D-Galactosyl-1,4-beta-D-glucosylceramide galactohydrolase (EC 3.2.1.23), encoded by 33959_._332_._peg_._1076 or 33959_._332_._peg_._689.
- H2O + Sphingomyelin <-> H+ + Ceramide + Phosphocholine in the cytosol. Sphingomyelin cholinephosphohydrolase (EC 3.1.4.12), encoded by 33959_._332_._peg_._268.
- Neu5Ac + Cerebroside <-> H2O + GM4 in the cytosol. Acylneuraminyl hydrolase (EC 3.2.1.18), encoded by 33959_._332_._peg_._463.